# Cationic antimicrobial peptide (CAMP) resistance - Flavobacterium sp. WV_118_3
KEGG pathway flr01503
Organism: Flavobacterium sp. WV_118_3 (Prokaryotes > Bacteria > Bacteroidota > Flavobacterium)
Genes are placed on KEGG's reference pathway by orthology. The organism may not use every step.
Only part of this genome's gene assignments is listed here.
Class: Human Diseases > Drug resistance: antimicrobial

Interactions and regulation (reference wiring, genes placed by orthology):
  Key: -> activation, -| inhibition, => induced expression, =| repressed expression, --- binding, -+- dissociation, ..> indirect effect, -/- lost interaction, ... state change.
  ABFU83_07975 [acrA]/ABFU83_12340 [acrA] --- ABFU83_07980 [acrB]/ABFU83_13765 [acrB]
  the complex of ABFU83_07975 [acrA]/ABFU83_12340 [acrA] + ABFU83_07980 [acrB]/ABFU83_13765 [acrB] --- ABFU83_04630 [tolC]/ABFU83_12330 [tolC]
  lpxA -> KDO2-lipid A

Genes:
  lpxA (ABFU83_06685): UDP-N-acetylglucosamine acyltransferase [K00677; EC 2.3.1.129]
  ABFU83_07975: efflux RND transporter periplasmic adaptor subunit [K03585]
  ABFU83_12340: efflux RND transporter periplasmic adaptor subunit [K03585]
  eptA (ABFU83_04555): lipid A ethanolaminephosphotransferase [K03760; EC 2.7.8.43]
  ABFU83_05165: peptidylprolyl isomerase [K03767; EC 5.2.1.8]
  ABFU83_04630: TolC family protein [K12340]
  ABFU83_12330: TolC family protein [K12340]
  ABFU83_07980: efflux RND transporter permease subunit [K18138]
  ABFU83_13765: efflux RND transporter permease subunit [K18138]
